GCA_000026225.1 (dienerlab/2026_strain_course): CMP-8-amino-3,8-dideoxy-D-manno-octulosonate biosynthesis
Organism: an organism or community that the file does not name
3 reactions and 4 genes.

1. D-arabinose-5-phosphate aldose-ketose-isomerase, EC 5.3.1.13
   D-Arabinose5-phosphate <=> D-Ribulose5-phosphate  (cytosol)
   Genes: CU928158_2_3019 or CU928158_2_341
   KEGG R01530; MetaNetX MNXR95132

2. phosphoenolpyruvate:D-arabinose-5-phosphate C-(1-carboxyvinyl)transferase (phosphate-hydrolysing, 2-carboxy-2-oxoethyl-forming), EC 2.5.1.55
   H2O + Phosphoenolpyruvate + D-Arabinose5-phosphate => Phosphate + 3-Deoxy-D-manno-octulosonate8-phosphate  (cytosol)
   Genes: CU928158_2_1648
   MetaNetX MNXR100934

3. 3-Deoxy-D-manno-octulosonate-8-phosphate 8-phosphohydrolase, EC 3.1.3.45
   H2O + 3-Deoxy-D-manno-octulosonate8-phosphate => Phosphate + KDO  (cytosol)
   Genes: CU928158_2_3020
   MetaNetX MNXR108110

Genes: CU928158_2_3019, CU928158_2_341, CU928158_2_1648, CU928158_2_3020